A KEGG organism pathway
Organism: Cronobacter sakazakii Sp291 (Prokaryotes > Bacteria > Enterobacteria > Cronobacter)
Genes are placed on KEGG's reference pathway by orthology. The organism may not use every step.

Reaction sequence 1
(1) Pyruvate + Thiamin diphosphate => 2-(alpha-Hydroxyethyl)thiamine diphosphate. Pyruvate + Thiamin diphosphate <=> 2-(alpha-Hydroxyethyl)thiamine diphosphate + CO2 (R00014, EC 1.2.4.1). Catalysed by pyruvate dehydrogenase E1 component: aceE (CSSP291_14915).
(2) 2-(alpha-Hydroxyethyl)thiamine diphosphate + Enzyme N6-(lipoyl)lysine <=> [Dihydrolipoyllysine-residue acetyltransferase] S-acetyldihydrolipoyllysine + Thiamin diphosphate (R03270, EC 1.2.4.1). Catalysed by pyruvate dehydrogenase E1 component: aceE.
(3) [Dihydrolipoyllysine-residue acetyltransferase] S-acetyldihydrolipoyllysine => Acetyl-CoA + Enzyme N6-(dihydrolipoyl)lysine. Acetyl-CoA + Enzyme N6-(dihydrolipoyl)lysine <=> CoA + [Dihydrolipoyllysine-residue acetyltransferase] S-acetyldihydrolipoyllysine (R02569, EC 2.3.1.12). Catalysed by pyruvate dehydrogenase E2 component (dihydrolipoyllysine-residue acetyltransferase): aceF (CSSP291_14910).
Alternative to steps 1-3: Pyruvate => Acetyl-CoA. Pyruvate + CoA + NAD+ <=> Acetyl-CoA + CO2 + NADH + H+ (R00209, EC 1.2.1.104). Catalysed by pyruvate dehydrogenase E1 component: aceE; dihydrolipoyl dehydrogenase: CSSP291_14905; pyruvate dehydrogenase E2 component (dihydrolipoyllysine-residue acetyltransferase): aceF. Alternatively: 2 Reduced ferredoxin + Acetyl-CoA + CO2 + 2 H+ <=> 2 Oxidized ferredoxin + Pyruvate + CoA (R01196, EC 1.2.7.1). Catalysed by pyruvate-ferredoxin/flavodoxin oxidoreductase: CSSP291_08195. Alternatively: Pyruvate + CoA + Oxidized flavodoxin <=> Acetyl-CoA + CO2 + Reduced flavodoxin (R10866, EC 1.2.8.1). Catalysed by pyruvate-ferredoxin/flavodoxin oxidoreductase: CSSP291_08195.
(4) Enzyme N6-(dihydrolipoyl)lysine <=> Enzyme N6-(lipoyl)lysine. Enzyme N6-(dihydrolipoyl)lysine + NAD+ <=> Enzyme N6-(lipoyl)lysine + NADH + H+ (R07618, EC 1.8.1.4). Catalysed by dihydrolipoyl dehydrogenase: CSSP291_14905.

Reaction sequence 2
(1) Octanoyl-[acp] => [Lipoyl-carrier protein E2]-N6-octanoyl-L-lysine. Octanoyl-[acp] + Lipoyl-carrier protein E2 <=> [Lipoyl-carrier protein E2]-N6-octanoyl-L-lysine + Acyl-carrier protein (R12427, EC 2.3.1.181). Catalysed by lipoyl(octanoyl) transferase: CSSP291_12720.
(2) [Lipoyl-carrier protein E2]-N6-octanoyl-L-lysine => Enzyme N6-(dihydrolipoyl)lysine. [Lipoyl-carrier protein E2]-N6-octanoyl-L-lysine + [Fe-S] cluster scaffold protein carrying a [4Fe-4S]2+ cluster + 2 S-Adenosyl-L-methionine + 2 Reduced [2Fe-2S] ferredoxin + 8 H+ <=> Enzyme N6-(dihydrolipoyl)lysine + [Fe-S] cluster scaffold protein + 2 Hydrogen sulfide + 4 Fe2+ + 2 L-Methionine + 2 5'-Deoxyadenosine + 2 Oxidized [2Fe-2S] ferredoxin (R12423, EC 2.8.1.8). Catalysed by lipoyl synthase: CSSP291_12730.
(3) From the substrate of step 1: Octanoyl-[acp] => [Glycine cleavage system H]-N6-octanoyl-L-lysine. Octanoyl-[acp] + Glycine cleavage system H <=> [Glycine cleavage system H]-N6-octanoyl-L-lysine + Acyl-carrier protein (R12428, EC 2.3.1.181). Catalysed by lipoyl(octanoyl) transferase: CSSP291_12720.
(4) [Glycine cleavage system H]-N6-octanoyl-L-lysine => Dihydrolipoylprotein. [Glycine cleavage system H]-N6-octanoyl-L-lysine + [Fe-S] cluster scaffold protein carrying a [4Fe-4S]2+ cluster + 2 S-Adenosyl-L-methionine + 2 Reduced [2Fe-2S] ferredoxin + 8 H+ <=> Dihydrolipoylprotein + [Fe-S] cluster scaffold protein + 2 Hydrogen sulfide + 4 Fe2+ + 2 L-Methionine + 2 5'-Deoxyadenosine + 2 Oxidized [2Fe-2S] ferredoxin (R12424, EC 2.8.1.8). Catalysed by lipoyl synthase: CSSP291_12730.

Reaction sequence 3
(1) Glycine + Lipoylprotein <=> [Protein]-S8-aminomethyldihydrolipoyllysine + CO2 (R03425, EC 1.4.4.2). Catalysed by glycine cleavage system P protein (glycine dehydrogenase): CSSP291_02185.
(2) [Protein]-S8-aminomethyldihydrolipoyllysine + Tetrahydrofolate <=> Dihydrolipoylprotein + 5,10-Methylenetetrahydrofolate + Ammonia (R04125, EC 2.1.2.10). Catalysed by glycine cleavage system T protein (aminomethyltransferase): gcvT (CSSP291_02175).
(3) Dihydrolipoylprotein <=> Lipoylprotein. Dihydrolipoylprotein + NAD+ <=> Lipoylprotein + NADH + H+ (R03815, EC 1.8.1.4). Catalysed by dihydrolipoyl dehydrogenase: CSSP291_14905.
(4) From the substrate of step 2: Glycine + Tetrahydrofolate => Ammonia + 5,10-Methylenetetrahydrofolate. Glycine + Tetrahydrofolate + NAD+ <=> 5,10-Methylenetetrahydrofolate + Ammonia + CO2 + NADH + H+ (R01221, EC 1.4.1.27). Catalysed by glycine cleavage system P protein (glycine dehydrogenase): CSSP291_02185; dihydrolipoyl dehydrogenase: CSSP291_14905; glycine cleavage system T protein (aminomethyltransferase): gcvT; glycine cleavage system H protein: CSSP291_02180.

Further reactions
2-Oxoglutarate + Thiamin diphosphate => 3-Carboxy-1-hydroxypropyl-ThPP. 2-Oxoglutarate + Thiamin diphosphate <=> 3-Carboxy-1-hydroxypropyl-ThPP + CO2 (R00621, EC 1.2.4.2). Catalysed by 2-oxoglutarate dehydrogenase E1 component: sucA (CSSP291_12390).
3-Carboxy-1-hydroxypropyl-ThPP + Enzyme N6-(lipoyl)lysine <=> [Dihydrolipoyllysine-residue succinyltransferase] S-succinyldihydrolipoyllysine + Thiamin diphosphate (R03316, EC 1.2.4.2). Catalysed by 2-oxoglutarate dehydrogenase E1 component: sucA.
[Dihydrolipoyllysine-residue succinyltransferase] S-glutaryldihydrolipoyllysine => Enzyme N6-(dihydrolipoyl)lysine + Glutaryl-CoA. Glutaryl-CoA + Enzyme N6-(dihydrolipoyl)lysine <=> CoA + [Dihydrolipoyllysine-residue succinyltransferase] S-glutaryldihydrolipoyllysine (R02571, EC 2.3.1.61). Catalysed by 2-oxoglutarate dehydrogenase E2 component (dihydrolipoamide succinyltransferase): CSSP291_12385.
[Dihydrolipoyllysine-residue succinyltransferase] S-succinyldihydrolipoyllysine => Succinyl-CoA + Enzyme N6-(dihydrolipoyl)lysine. Succinyl-CoA + Enzyme N6-(dihydrolipoyl)lysine <=> CoA + [Dihydrolipoyllysine-residue succinyltransferase] S-succinyldihydrolipoyllysine (R02570, EC 2.3.1.61). Catalysed by 2-oxoglutarate dehydrogenase E2 component (dihydrolipoamide succinyltransferase): CSSP291_12385.
(R)-Lipoate => Lipoyl-AMP. ATP + (R)-Lipoate <=> Diphosphate + Lipoyl-AMP (R07770, EC 6.3.1.20). Catalysed by lipoate---protein ligase: lplA (CSSP291_15580).
Octanoic acid => [Lipoyl-carrier protein E2]-N6-octanoyl-L-lysine. ATP + Octanoic acid + Lipoyl-carrier protein E2 <=> [Lipoyl-carrier protein E2]-N6-octanoyl-L-lysine + AMP + Diphosphate (R12429, EC 6.3.1.20). Catalysed by lipoate---protein ligase: lplA.
(R)-Lipoate => Lipoylprotein. ATP + (R)-Lipoate + Glycine cleavage system H <=> Lipoylprotein + AMP + Diphosphate (R12433, EC 6.3.1.20). Catalysed by lipoate---protein ligase: lplA.
Dihydrolipoate => Dihydrolipoyl-AMP. ATP + Dihydrolipoate <=> Dihydrolipoyl-AMP + Diphosphate (R12434). Catalysed by lipoate---protein ligase: lplA.
(R)-Lipoate => Enzyme N6-(lipoyl)lysine. ATP + (R)-Lipoate + Lipoyl-carrier protein E2 <=> Enzyme N6-(lipoyl)lysine + AMP + Diphosphate (R12449, EC 6.3.1.20). Catalysed by lipoate---protein ligase: lplA.

Name of this pathway: Lipoic acid metabolism - Cronobacter sakazakii Sp291
KEGG pathway csz00785
Class: Metabolism > Metabolism of cofactors and vitamins

Modules complete in this genome
Glycine cleavage system (M00621)
Pyruvate oxidation, pyruvate => acetyl-CoA (M00307)
Lipoic acid biosynthesis, plants and bacteria, octanoyl-ACP => dihydrolipoyl-E2/H (M00881)
